workspaceTestingODEs (franciscozorrilla/Chalmers-iGEM2018): Pantothenate and CoA biosynthesis
Organism: an organism or community that the file does not name
3 reactions.

1. pantothenate kinase (r369), EC 2.7.1.33
   ATP + Pantetheine → ADP + Pantetheine 4'-phosphate  (c_ere)

2. phosphopantetheineadenyltransferase homolog (r370), EC 2.7.7.3
   ATP + Pantetheine 4'-phosphate ⇌ Dephospho-CoA + Diphosphate  (c_ere)

3. pyruvate:pyruvate acetaldehydetransferase (decarboxylating); (r383), EC 2.2.1.6
   (S)-2-Acetolactate + CO2 → 2 Pyruvate  (c_ere)